2-Oxocarboxylic acid metabolism - Klebsiella sp. PCX
KEGG pathway klx01210
Organism: Klebsiella sp. PCX (Prokaryotes > Bacteria > Enterobacteria > Klebsiella)
Projected from a reference pathway through KEGG orthologs, so not all of it need apply to this organism.
Only part of this genome's gene assignments is listed here.
Class: Pathway map

[Valine/isoleucine biosynthesis, pyruvate => valine / 2-oxobutanoate => isoleucine (module M00019, complete in this genome)]
1. Pyruvate => (S)-2-Acetolactate. (S)-2-Acetolactate + CO2 <=> 2 Pyruvate (R00226, EC 2.2.1.6). Catalysed by acetolactate synthase I/III small subunit: ilvN (GQR96_03885), ilvN (GQR96_24470); acetolactate synthase II small subunit: ilvM (GQR96_00610).
2. (S)-2-Acetolactate <=> 3-Hydroxy-3-methyl-2-oxobutanoic acid (R05071, EC 1.1.1.86). Catalysed by ketol-acid reductoisomerase: ilvC (GQR96_00635).
3. 3-Hydroxy-3-methyl-2-oxobutanoic acid => (R)-2,3-Dihydroxy-3-methylbutanoate. (R)-2,3-Dihydroxy-3-methylbutanoate + NADP+ <=> 3-Hydroxy-3-methyl-2-oxobutanoic acid + NADPH + H+ (R04440, EC 1.1.1.86). Catalysed by ketol-acid reductoisomerase: ilvC.
Alternative to steps 2-3: (S)-2-Acetolactate => (R)-2,3-Dihydroxy-3-methylbutanoate. (R)-2,3-Dihydroxy-3-methylbutanoate + NADP+ <=> (S)-2-Acetolactate + NADPH + H+ (R04439, EC 1.1.1.86). Catalysed by ketol-acid reductoisomerase: ilvC.
4. (R)-2,3-Dihydroxy-3-methylbutanoate => 3-Methyl-2-oxobutanoic acid. (R)-2,3-Dihydroxy-3-methylbutanoate <=> 3-Methyl-2-oxobutanoic acid + H2O (R04441, EC 4.2.1.9). Catalysed by dihydroxy-acid dehydratase: ilvD (GQR96_00620).
5. 3-Methyl-2-oxobutanoic acid <=> L-Valine. L-Valine + 2-Oxoglutarate <=> 3-Methyl-2-oxobutanoic acid + L-Glutamate (R01214, EC 2.6.1.42). Catalysed by branched-chain amino acid aminotransferase: ilvE (GQR96_00615).
6. New starting compound: 2-Oxobutanoate => (S)-2-Aceto-2-hydroxybutanoate. Pyruvate + 2-Oxobutanoate <=> (S)-2-Aceto-2-hydroxybutanoate + CO2 (R08648, EC 2.2.1.6). Catalysed by acetolactate synthase I/III small subunit: ilvN; acetolactate synthase II small subunit: ilvM.
7. (S)-2-Aceto-2-hydroxybutanoate <=> (R)-3-Hydroxy-3-methyl-2-oxopentanoate (R05069, EC 1.1.1.86). Catalysed by ketol-acid reductoisomerase: ilvC.
8. (R)-3-Hydroxy-3-methyl-2-oxopentanoate => (R)-2,3-Dihydroxy-3-methylpentanoate. (R)-2,3-Dihydroxy-3-methylpentanoate + NADP+ <=> (R)-3-Hydroxy-3-methyl-2-oxopentanoate + NADPH + H+ (R05068, EC 1.1.1.86). Catalysed by ketol-acid reductoisomerase: ilvC.
9. (R)-2,3-Dihydroxy-3-methylpentanoate => (S)-3-Methyl-2-oxopentanoic acid. (R)-2,3-Dihydroxy-3-methylpentanoate <=> (S)-3-Methyl-2-oxopentanoic acid + H2O (R05070, EC 4.2.1.9). Catalysed by dihydroxy-acid dehydratase: ilvD.
10. (S)-3-Methyl-2-oxopentanoic acid <=> L-Isoleucine. L-Isoleucine + 2-Oxoglutarate <=> (S)-3-Methyl-2-oxopentanoic acid + L-Glutamate (R02199, EC 2.6.1.42). Catalysed by branched-chain amino acid aminotransferase: ilvE.

[Citrate cycle, first carbon oxidation, oxaloacetate => 2-oxoglutarate (module M00010, complete in this genome)]
1. Oxaloacetate + Acetyl-CoA => Citrate. Citrate + CoA <=> Acetyl-CoA + H2O + Oxaloacetate (R00351, EC 2.3.3.1). Catalysed by citrate synthase: GQR96_06060.
2. Citrate => Isocitrate. Citrate <=> cis-Aconitate + H2O (R01325, EC 4.2.1.3). Catalysed by aconitate hydratase 2 / 2-methylisocitrate dehydratase: acnB (GQR96_04090); aconitate hydratase A / 2-methylisocitrate dehydratase: acnA (GQR96_10170). Then: Isocitrate <=> cis-Aconitate + H2O (R01900, EC 4.2.1.3). Catalysed by aconitate hydratase 2 / 2-methylisocitrate dehydratase: acnB; aconitate hydratase A / 2-methylisocitrate dehydratase: acnA. Alternatively: Citrate <=> Isocitrate (R01324, EC 4.2.1.3). Catalysed by aconitate hydratase 2 / 2-methylisocitrate dehydratase: acnB; aconitate hydratase A / 2-methylisocitrate dehydratase: acnA.
3. Isocitrate => 2-Oxoglutarate. Isocitrate + NADP+ <=> Oxalosuccinate + NADPH + H+ (R01899, EC 1.1.1.42). Catalysed by isocitrate dehydrogenase: icd (GQR96_09435). Then: Oxalosuccinate <=> 2-Oxoglutarate + CO2 (R00268, EC 1.1.1.42). Catalysed by isocitrate dehydrogenase: icd. Alternatively: Isocitrate + NADP+ <=> 2-Oxoglutarate + CO2 + NADPH + H+ (R00267, EC 1.1.1.42). Catalysed by isocitrate dehydrogenase: icd.

[Ornithine biosynthesis, glutamate => ornithine (module M00028, complete in this genome)]
1. L-Glutamate => N-Acetyl-L-glutamate. Acetyl-CoA + L-Glutamate <=> CoA + N-Acetyl-L-glutamate (R00259, EC 2.3.1.1). Catalysed by amino-acid N-acetyltransferase: argA (GQR96_19925).
2. N-Acetyl-L-glutamate => N-Acetyl-L-glutamate 5-phosphate. ATP + N-Acetyl-L-glutamate <=> ADP + N-Acetyl-L-glutamate 5-phosphate (R02649, EC 2.7.2.8). Catalysed by acetylglutamate kinase: argB (GQR96_00510).
3. N-Acetyl-L-glutamate 5-phosphate => N-Acetyl-L-glutamate 5-semialdehyde. N-Acetyl-L-glutamate 5-semialdehyde + Orthophosphate + NADP+ <=> N-Acetyl-L-glutamate 5-phosphate + NADPH + H+ (R03443, EC 1.2.1.38). Catalysed by N-acetyl-gamma-glutamyl-phosphate reductase: argC (GQR96_00505).
4. N-Acetyl-L-glutamate 5-semialdehyde => N-Acetylornithine. N-Acetylornithine + 2-Oxoglutarate <=> N-Acetyl-L-glutamate 5-semialdehyde + L-Glutamate (R02283, EC 2.6.1.11). Catalysed by acetylornithine/N-succinyldiaminopimelate aminotransferase: GQR96_22825.
5. N-Acetylornithine => L-Ornithine. N-Acetylornithine + H2O <=> Acetate + L-Ornithine (R00669, EC 3.5.1.16). Catalysed by acetylornithine deacetylase: argE (GQR96_00500), argE (GQR96_10750).

[Leucine biosynthesis, 2-oxoisovalerate => 2-oxoisocaproate (module M00432, complete in this genome)]
1. 3-Methyl-2-oxobutanoic acid + Acetyl-CoA => alpha-Isopropylmalate. alpha-Isopropylmalate + CoA <=> Acetyl-CoA + 3-Methyl-2-oxobutanoic acid + H2O (R01213, EC 2.3.3.13). Catalysed by 2-isopropylmalate synthase: leuA (GQR96_03865), leuA (GQR96_18925).
2. alpha-Isopropylmalate => (2R,3S)-3-Isopropylmalate. alpha-Isopropylmalate <=> 2-Isopropylmaleate + H2O (R03968, EC 4.2.1.33). Catalysed by 3-isopropylmalate/(R)-2-methylmalate dehydratase large subunit: leuC (GQR96_03855); 3-isopropylmalate/(R)-2-methylmalate dehydratase small subunit: leuD (GQR96_03850). Then: (2R,3S)-3-Isopropylmalate <=> 2-Isopropylmaleate + H2O (R04001, EC 4.2.1.33). Catalysed by 3-isopropylmalate/(R)-2-methylmalate dehydratase large subunit: leuC; 3-isopropylmalate/(R)-2-methylmalate dehydratase small subunit: leuD.
3. (2R,3S)-3-Isopropylmalate => 4-Methyl-2-oxopentanoate. (2R,3S)-3-Isopropylmalate + NAD+ <=> (2S)-2-Isopropyl-3-oxosuccinate + NADH + H+ (R04426, EC 1.1.1.85). Catalysed by 3-isopropylmalate dehydrogenase: leuB (GQR96_03860). Then: 4-Methyl-2-oxopentanoate + CO2 <=> (2S)-2-Isopropyl-3-oxosuccinate (R01652). Non-enzymatic.

[Pyruvate oxidation, pyruvate => acetyl-CoA (module M00307, complete in this genome)]
1. Pyruvate + Thiamin diphosphate => 2-(alpha-Hydroxyethyl)thiamine diphosphate. Pyruvate + Thiamin diphosphate <=> 2-(alpha-Hydroxyethyl)thiamine diphosphate + CO2 (R00014, EC 1.2.4.1, 2.2.1.6). Catalysed by pyruvate dehydrogenase E1 component: aceE (GQR96_04060); acetolactate synthase I/III small subunit: ilvN; acetolactate synthase II small subunit: ilvM.
2. 2-(alpha-Hydroxyethyl)thiamine diphosphate + Enzyme N6-(lipoyl)lysine <=> [Dihydrolipoyllysine-residue acetyltransferase] S-acetyldihydrolipoyllysine + Thiamin diphosphate (R03270, EC 1.2.4.1). Catalysed by pyruvate dehydrogenase E1 component: aceE.
3. [Dihydrolipoyllysine-residue acetyltransferase] S-acetyldihydrolipoyllysine => Acetyl-CoA + Enzyme N6-(dihydrolipoyl)lysine. Acetyl-CoA + Enzyme N6-(dihydrolipoyl)lysine <=> CoA + [Dihydrolipoyllysine-residue acetyltransferase] S-acetyldihydrolipoyllysine (R02569, EC 2.3.1.12). Catalysed by pyruvate dehydrogenase E2 component (dihydrolipoyllysine-residue acetyltransferase): GQR96_04840.
Alternative to steps 1-3: Pyruvate => Acetyl-CoA. Pyruvate + CoA + NAD+ <=> Acetyl-CoA + CO2 + NADH + H+ (R00209, EC 1.2.1.104). Catalysed by pyruvate dehydrogenase E1 component: aceE; dihydrolipoyl dehydrogenase: lpdA (GQR96_04070), lpdA (GQR96_04835); pyruvate dehydrogenase E2 component (dihydrolipoyllysine-residue acetyltransferase): GQR96_04840. Alternatively: 2 Reduced ferredoxin + Acetyl-CoA + CO2 + 2 H+ <=> 2 Oxidized ferredoxin + Pyruvate + CoA (R01196, EC 1.2.7.1). Catalysed by pyruvate-ferredoxin/flavodoxin oxidoreductase: nifJ (GQR96_10655), nifJ (GQR96_16185). Alternatively: Pyruvate + CoA + Oxidized flavodoxin <=> Acetyl-CoA + CO2 + Reduced flavodoxin (R10866, EC 1.2.8.1). Catalysed by pyruvate-ferredoxin/flavodoxin oxidoreductase: nifJ.
4. Enzyme N6-(dihydrolipoyl)lysine => Enzyme N6-(lipoyl)lysine. Enzyme N6-(dihydrolipoyl)lysine + NAD+ <=> Enzyme N6-(lipoyl)lysine + NADH + H+ (R07618, EC 1.8.1.4). Catalysed by dihydrolipoyl dehydrogenase: lpdA.

[Ectoine biosynthesis, aspartate => ectoine (module M00033, partly present)]
1. L-Aspartate => 4-Phospho-L-aspartate. ATP + L-Aspartate <=> ADP + 4-Phospho-L-aspartate (R00480, EC 2.7.2.4). Catalysed by aspartate kinase: lysC (GQR96_01285).
2. 4-Phospho-L-aspartate => L-Aspartate 4-semialdehyde. L-Aspartate 4-semialdehyde + Orthophosphate + NADP+ <=> 4-Phospho-L-aspartate + NADPH + H+ (R02291, EC 1.2.1.11). Catalysed by aspartate-semialdehyde dehydrogenase: asd (GQR96_12315), asd (GQR96_23090).
3. L-Aspartate 4-semialdehyde => L-2,4-Diaminobutanoate. L-Glutamate + L-Aspartate 4-semialdehyde <=> 2-Oxoglutarate + L-2,4-Diaminobutanoate (R06977, EC 2.6.1.76). Catalysed by diaminobutyrate-2-oxoglutarate transaminase: GQR96_12510.
4. L-2,4-Diaminobutanoate => N(gamma)-Acetyldiaminobutyrate. Reaction R06978.
5. N(gamma)-Acetyldiaminobutyrate => Ectoine. Reaction R06979.

[Isoleucine biosynthesis, pyruvate => 2-oxobutanoate (module M00535, partly present)]
1. Pyruvate => (R)-2-Methylmalate. Reaction R07399.
2. (R)-2-Methylmalate => 2-Methylmaleate. (R)-2-Methylmalate <=> 2-Methylmaleate + H2O (R03896, EC 4.2.1.35). Catalysed by 3-isopropylmalate/(R)-2-methylmalate dehydratase large subunit: leuC; 3-isopropylmalate/(R)-2-methylmalate dehydratase small subunit: leuD.
3. 2-Methylmaleate => D-erythro-3-Methylmalate. 2-Methylmaleate + H2O <=> D-erythro-3-Methylmalate (R03898, EC 4.2.1.35). Catalysed by 3-isopropylmalate/(R)-2-methylmalate dehydratase large subunit: leuC; 3-isopropylmalate/(R)-2-methylmalate dehydratase small subunit: leuD.
4. D-erythro-3-Methylmalate => 2-Oxobutanoate. 2-Oxobutanoate + CO2 + NADH + H+ <=> D-erythro-3-Methylmalate + NAD+ (R00994, EC 1.1.1.85). Catalysed by 3-isopropylmalate dehydrogenase: leuB.

[Further reactions]
2-Oxoglutarate <=> L-Glutamate. L-Alanine + 2-Oxoglutarate <=> Pyruvate + L-Glutamate (R00258, EC 2.6.1.2). Catalysed by alanine-synthesizing transaminase: alaA (GQR96_17385).
2-Oxoglutarate => Succinyl-CoA. 2-Oxoglutarate + CoA + NAD+ <=> Succinyl-CoA + CO2 + NADH + H+ (R08549, EC 1.2.1.105). Catalysed by 2-oxoglutarate dehydrogenase E1 component: sucA (GQR96_07345); dihydrolipoyl dehydrogenase: lpdA; 2-oxoglutarate dehydrogenase E2 component (dihydrolipoamide succinyltransferase): odhB (GQR96_07350).
2-Oxoadipate => Glutaryl-CoA. 2-Oxoadipate + CoA + NAD+ <=> Glutaryl-CoA + CO2 + NADH + H+ (R01933, EC 1.2.1.-). Catalysed by dihydrolipoyl dehydrogenase: lpdA; 2-oxoglutarate dehydrogenase E2 component (dihydrolipoamide succinyltransferase): odhB.
2-Oxoadipate <=> L-2-Aminoadipate. L-2-Aminoadipate + 2-Oxoglutarate <=> 2-Oxoadipate + L-Glutamate (R01939, EC 2.6.1.39). Catalysed by 2-aminoadipate transaminase: GQR96_21110.
(S)-2-Acetolactate => (R)-Acetoin. (S)-2-Acetolactate <=> (R)-Acetoin + CO2 (R02948, EC 4.1.1.5). Catalysed by acetolactate decarboxylase: budA (GQR96_13895).
3-Methyl-2-oxobutanoic acid => 2-Methylpropanoyl-CoA. 3-Methyl-2-oxobutanoic acid + CoA + NAD+ <=> 2-Methylpropanoyl-CoA + CO2 + NADH + H+ (R01210, EC 1.2.1.25). Catalysed by dihydrolipoyl dehydrogenase: lpdA.
2-Oxobutanoate <=> (S)-2-Aminobutanoate. (S)-2-Aminobutanoate + 2-Oxoglutarate <=> 2-Oxobutanoate + L-Glutamate (R10991, EC 2.6.1.42). Catalysed by branched-chain amino acid aminotransferase: ilvE.
(S)-3-Methyl-2-oxopentanoic acid => (S)-2-Methylbutanoyl-CoA. (S)-3-Methyl-2-oxopentanoic acid + CoA + NAD+ <=> (S)-2-Methylbutanoyl-CoA + CO2 + NADH + H+ (R03171, EC 1.2.1.25). Catalysed by dihydrolipoyl dehydrogenase: lpdA.
alpha-Isopropylmalate => (2R,3S)-3-Isopropylmalate. (2R,3S)-3-Isopropylmalate <=> alpha-Isopropylmalate (R10170, EC 4.2.1.33). Catalysed by 3-isopropylmalate/(R)-2-methylmalate dehydratase large subunit: leuC; 3-isopropylmalate/(R)-2-methylmalate dehydratase small subunit: leuD.
(2R,3S)-3-Isopropylmalate => 4-Methyl-2-oxopentanoate. (2R,3S)-3-Isopropylmalate + NAD+ <=> 4-Methyl-2-oxopentanoate + CO2 + NADH + H+ (R10052, EC 1.1.1.85). Catalysed by 3-isopropylmalate dehydrogenase: leuB.
4-Methyl-2-oxopentanoate <=> L-Leucine. L-Leucine + 2-Oxoglutarate <=> 4-Methyl-2-oxopentanoate + L-Glutamate (R01090, EC 2.6.1.42). Catalysed by branched-chain amino acid aminotransferase: ilvE.
4-Methyl-2-oxopentanoate => 3-Methylbutanoyl-CoA. 4-Methyl-2-oxopentanoate + CoA + NAD+ <=> 3-Methylbutanoyl-CoA + CO2 + NADH + H+ (R01651, EC 1.2.1.25). Catalysed by dihydrolipoyl dehydrogenase: lpdA.
L-Alanine <=> Pyruvate. L-Alanine + Glyoxylate <=> Pyruvate + Glycine (R00369, EC 2.6.1.-). Catalysed by 2-aminoadipate transaminase: GQR96_21110.
2-(2'-Methylthio)ethylmalic acid <=> 3-(2'-Methylthio)ethylmalic acid (R08620, EC 4.2.1.170). Catalysed by 3-isopropylmalate/(R)-2-methylmalate dehydratase large subunit: leuC.
Links 2-Oxo-5-methylthiopentanoic acid and Homomethionine. 2-Oxo-5-methylthiopentanoic acid + L-Amino acid <=> Homomethionine + 2-Oxo acid (R08622, EC 2.6.1.-). Catalysed by branched-chain amino acid aminotransferase: ilvE.
2-(3'-Methylthio)propylmalic acid <=> 3-(3'-Methylthio)propylmalic acid (R08624, EC 4.2.1.170). Catalysed by 3-isopropylmalate/(R)-2-methylmalate dehydratase large subunit: leuC.
Links 2-Oxo-6-methylthiohexanoic acid and Dihomomethionine. 2-Oxo-6-methylthiohexanoic acid + L-Amino acid <=> Dihomomethionine + 2-Oxo acid (R08626, EC 2.6.1.-). Catalysed by branched-chain amino acid aminotransferase: ilvE.
2-(4'-Methylthio)butylmalic acid <=> 3-(4'-Methylthio)butylmalic acid (R08628, EC 4.2.1.170). Catalysed by 3-isopropylmalate/(R)-2-methylmalate dehydratase large subunit: leuC.
2-(5'-Methylthio)pentylmalic acid <=> 3-(5'-Methylthio)pentylmalic acid (R08634, EC 4.2.1.170). Catalysed by 3-isopropylmalate/(R)-2-methylmalate dehydratase large subunit: leuC.
2-(6'-Methylthio)hexylmalic acid <=> 3-(6'-Methylthio)hexylmalic acid (R08641, EC 4.2.1.170). Catalysed by 3-isopropylmalate/(R)-2-methylmalate dehydratase large subunit: leuC.
2-(7'-Methylthio)heptylmalic acid <=> 3-(7'-Methylthio)heptylmalic acid (R08645, EC 4.2.1.170). Catalysed by 3-isopropylmalate/(R)-2-methylmalate dehydratase large subunit: leuC.

[Modules complete in this genome]
Valine/isoleucine biosynthesis, pyruvate => valine / 2-oxobutanoate => isoleucine (M00019)
Ornithine biosynthesis, glutamate => ornithine (M00028)
Citrate cycle, first carbon oxidation, oxaloacetate => 2-oxoglutarate (M00010)
Citrate cycle, second carbon oxidation, 2-oxoglutarate => oxaloacetate (M00011)
Leucine biosynthesis, 2-oxoisovalerate => 2-oxoisocaproate (M00432)
Pyruvate oxidation, pyruvate => acetyl-CoA (M00307)
